One subsystem of 219334.4 (emmamglass/ProbioticsAndWomensHealth), a genome-scale metabolic model of Lacticaseibacillus casei DSM 20011 = JCM 1134 = ATCC 393: 17 reactions and 18 genes.
The model file names no subsystems; reactions are grouped by the subsystem or pathway that their identifiers have in BiGG, VMH, KEGG or MetaCyc, so a group may be only a fragment of its pathway.
Identifiers like syx:SynWH7803_2446 are KEGG genes, often of other species, which seem to stand in for this genome's matching genes.

1. RXN-5285, EC 1.3.1.33
   Divinylprotochlorophyllide + NADPH + H+ <=> Divinyl chlorophyllide a + NADP  (cytosol)
   Genes: syx:SynWH7803_2446

2. alpha-ribazole 5-phosphate phosphatase, EC 3.1.3.73
   alpha-Ribazole 5'-phosphate + H2O => alpha-Ribazole + Phosphate  (cytosol)
   Genes: ase:ACPL_1545 or lcx:LCA12A_0173 or thep:DYI95_010310

3. S-Adenosyl-L-Methionine:Cobalt-Precorrin-5B (C1)-Methyltransferase, EC 2.1.1.195
   Cobalt-precorrin 5B + S-Adenosyl-L-methionine <=> Cobalt-precorrin 6 + S-Adenosyl-homocysteine + H+  (cytosol)
   Genes: fpa:FPR_29210 or fpra:CG447_11805 or pth:PTH_0951 or fpr:FP2_02770

4. Uroporphyrinogen Methyltransferase, EC 2.1.1.107
   UroporphyrinogenIII + 2 S-Adenosyl-L-methionine <=> Precorrin 2 + 2 S-Adenosyl-homocysteine + H+  (cytosol)
   Genes: labp:FJ695_27640

5. Bilirubin:oxygen oxidoreductase, EC 1.3.3.5
   2 Bilirubin + O2 => 2 Biliverdin + 2 H2O  (cytosol)
   Genes: pue:FV140_01735

6. FCLT, EC 4.99.1.1
   Protoporphyrin + Fe2+ <=> Heme + 2 H+  (cytosol)
   Genes: lcz:LCAZH_1925

7. Magnesium-protoporphyrin IX chelatase, EC 6.6.1.1
   Mg + H2O + ATP + Protoporphyrin <=> Mg-protoporphyrin IX + ADP + Phosphate + 3 H+  (cytosol)
   Genes: mka:MK0192

8. precorrin-8X methylmutase, EC 5.4.1.2, 5.4.99.60
   Cobalt-precorrin 8 <=> Cobyrinate + H+  (cytosol)
   Genes: gei:GEI7407_2575

9. Precorrin 8X 11,12-methylmutase, EC 5.4.1.2, 5.4.99.61
   Precorrin 8 + 3 H+ <=> Hydrogenobyrinate  (cytosol)
   Genes: gei:GEI7407_2575

10. ATP:cobinamide Cobeta-adenosyltransferase, EC 2.5.1.17
   Cobinamide + ATP <=> Adenosyl cobinamide + Triphosphate  (cytosol)
   Genes: lro:LOCK900_2255

11. ATP:cob(I)yrinic acid-a,c-diamide Cobeta-adenosyltransferase, EC 2.5.1.17
   Cob(I)yrinate diamide + ATP <=> Adenosyl cobyrinate diamide + Triphosphate  (cytosol)
   Genes: lro:LOCK900_2255

12. Atp:Cob(I)Alamin Co-Beta-Adenosyltransferase, EC 2.5.1.17
   Cbl + ATP <=> Calomide + Triphosphate  (cytosol)
   Genes: lro:LOCK900_2255

13. adenosylcobyric acid synthase (glutamine-hydrolysing), EC 6.3.5.10
   Adenosyl cobyrinate diamide + 4 H2O + 4 ATP + 4 L-Glutamine <=> Adenosylcobyric acid + 4 ADP + 4 Phosphate + 4 L-Glutamate + 4 H+  (cytosol)
   Genes: mru:mru_1638

14. Anaerobic Cobalt Chelatase, EC 4.99.1.3
   Co2+ + Sirohydrochlorin <=> Cobalt-precorrin 2 + 2 H+  (cytosol)
   Genes: kal:KALB_1452

15. Coproporphyrinogen-Iii:S-Adenosyl-L-Methionine Oxidoreductase(Decarboxylating), EC 1.3.98.3, 1.3.99.22
   CoproporphyrinogenIII + 2 S-Adenosyl-L-methionine <=> ProtoporphyrinogenIX + 2 5'-Deoxyadenosine + 2 CO2 + 2 L-Methionine  (cytosol)
   Genes: bwh:A9C19_05950

16. Chlorophyllide-a:NADP+ 7,8-oxidoreductase, EC 1.3.1.33
   Chlorophyllide + NADP <=> Protochlorophyllide + NADPH + H+  (cytosol)
   Genes: syx:SynWH7803_2446

17. Atp-Dependent Ferredoxin:Protochlorophyllide-A 7,8-Oxidoreductase, EC 1.18.-.-, 1.3.7.7
   H2O + ATP + H+ + Protochlorophyllide <=> ADP + Phosphate + Chlorophyllide  (cytosol)
   Genes: sye:Syncc9902_1621

Genes: syx:SynWH7803_2446, sye:Syncc9902_1621, ase:ACPL_1545, lcx:LCA12A_0173, thep:DYI95_010310, fpa:FPR_29210, fpra:CG447_11805, pth:PTH_0951, fpr:FP2_02770, pue:FV140_01735, lcz:LCAZH_1925, mka:MK0192, mru:mru_1638, gei:GEI7407_2575, lro:LOCK900_2255, kal:KALB_1452, labp:FJ695_27640, bwh:A9C19_05950

Subsystem: Porphyrin and chlorophyll metabolism